One subsystem of Path2Models BMID000000141609, a genome-scale metabolic model of Rhizobium loti (strain MAFF303099): 16 reactions and 27 genes.
The model assigns no subsystems; reactions are grouped by the KEGG pathway of their KEGG reaction, so a group may be only a fragment of its pathway. Arrows are two-way because the pipeline did not curate directions.

1. O3-acetyl-L-serine:hydrogen-sulfide 2-amino-2-carboxyethyltransferase, EC 2.5.1.47, 2.5.1.49, 2.5.1.65, 4.2.99.8
   acetate + L-cysteine zwitterion ⇌ O-acetyl-L-serine zwitterion + hydrogen sulfide  (intracellular)
   Genes: mll4616 or mll9227 or mlr0353 or mlr4651 or MetaCyc_GJ9L_7156_MONOMER or MetaCyc_GJ9L_6982_MONOMER or MetaCyc_GJ9L_276_MONOMER or MetaCyc_GJ9L_3588_MONOMER or MetaCyc_GJ9L_3618_MONOMER
   KEGG R00897

2. acetyl-CoA:L-serine O-acetyltransferase, EC 2.3.1.30
   CoA + O-acetyl-L-serine zwitterion ⇌ acetyl-CoA(4-) + L-serine  (intracellular)
   Genes: mlr0175 or MetaCyc_GJ9L_136_MONOMER
   KEGG R00586

3. O4-succinyl-L-homoserine:hydrogen sulfide S-(3-amino-3-carboxypropyl)transferase, EC 2.5.1.-, 2.5.1.48, 4.2.99.9
   O-succinyl-L-homoserinate(1-) + hydrogen sulfide ⇌ homocysteine zwitterion + succinate(2-)  (intracellular)
   Genes: mll5651 or MetaCyc_GJ9L_4424_MONOMER
   KEGG R01288

4. Taurine, 2-oxoglutarate:O2 oxidoreductase (sulfite-forming), EC 1.14.11.17
   CO(2) + ammonioacetaldehyde + succinate(2-) + HSO(3)(-) ⇌ 2-oxoglutarate + taurine + dioxygen  (intracellular)
   Genes: mll5998
   KEGG R05320

5. Sulfite:oxygen oxidoreductase, EC 1.8.3.1
   H2O + dioxygen + HSO(3)(-) ⇌ H(+) + hydrogen peroxide + sulfate  (intracellular)
   Genes: MetaCyc_GJ9L_2026_MONOMER
   KEGG R00533

6. ATP:sulfate adenylyltransferase, EC 2.7.7.4
   H(+) + ATP + sulfate ⇌ diphosphate(3-) + adenosine 5'-phosphosulfate  (intracellular)
   Genes: mlr7575 or mlr7576 or MetaCyc_GJ9L_5347_MONOMER or MetaCyc_GJ9L_6014_MONOMER
   KEGG R00529

7. ATP:adenylylsulfate 3'-phosphotransferase, EC 2.7.1.25
   H(+) + 3'-phosphoadenosine-5'-phosphosulfate + ADP ⇌ adenosine 5'-phosphosulfate + ATP  (intracellular)
   Genes: mlr7576 or mlr7577 or MetaCyc_GJ9L_6015_MONOMER
   KEGG R00509

8. 3'-Phospho-5'-adenylyl sulfate 3'-phosphohydrolase, EC 3.1.3.7
   H2O + 3'-phosphoadenosine-5'-phosphosulfate ⇌ adenosine 5'-phosphosulfate + phosphate  (intracellular)
   Genes: mlr7577 or mlr7576
   KEGG R00508

9. ADP:sulfate adenylyltransferase, EC 2.7.7.5
   H(+) + sulfate + ADP ⇌ adenosine 5'-phosphosulfate + phosphate  (intracellular)
   Genes: mlr7575 or mlr7576
   KEGG R00530

10. Adenylylsulfate sulfohydrolase, EC 3.6.2.1
   H2O + adenosine 5'-phosphosulfate ⇌ 2 H(+) + AMP + sulfate  (intracellular)
   Genes: mlr7575 or mlr7576
   KEGG R00531

11. alkanesulfonate, reduced-FMN:oxygen oxidoreductase, EC 1.14.14.5
   2 H(+) + H2O + aldehyde + flavin mononucleotide + HSO(3)(-) ⇌ FMNH2 + dioxygen + an alkanesulfonate  (intracellular)
   Genes: MetaCyc_GJ9L_4065_MONOMER
   KEGG R07210

12. hydrogen-sulfide:NADP+ oxidoreductase, EC 1.8.1.2, 1.8.2.2
   3 H2O + 3 NADP(+) + hydrogen sulfide ⇌ 3 H(+) + 3 NADPH + HSO(3)(-)  (intracellular)
   Genes: mll3230 or MetaCyc_GJ9L_2509_MONOMER
   KEGG R00858

13. adenosine 3',5'-bisphosphate,sulfite:oxidized-thioredoxin oxidoreductase (3'-phosphoadenosine-5'-phosphosulfate -forming), EC 1.8.4.8
   H(+) + thioredoxin disulfide + adenosine 3',5'-bisphosphate + HSO(3)(-) ⇌ thioredoxin + 3'-phosphoadenosine-5'-phosphosulfate  (intracellular)
   Genes: mll3228 or MetaCyc_GJ9L_2509_MONOMER or MetaCyc_GJ9L_2508_MONOMER
   KEGG R02021

14. Hydrogen-sulfide:ferredoxin oxidoreductase, EC 1.8.7.1
   8 H(+) + 3 reduced ferredoxin + HSO(3)(-) ⇌ 3 oxidized ferredoxin + 3 H2O + hydrogen sulfide  (intracellular)
   Genes: mll3230 or MetaCyc_GJ9L_2509_MONOMER
   KEGG R00859

15. hydrogen-sulfide:acceptor oxidoreductase, EC 1.8.99.1
   3 H2O + hydrogen sulfide + an oxidized electron acceptor ⇌ 6 H(+) + AH2 + HSO(3)(-)  (intracellular)
   Genes: mll3230 or MetaCyc_GJ9L_2509_MONOMER
   KEGG R00861

16. thiosulfate:cyanide sulfurtranserase, EC 2.8.1.1
   H(+) + hydrogen cyanide + trioxidosulfanidosulfate(1-) ⇌ H(+) + isothiocyanic acid + HSO(3)(-)  (intracellular)
   Genes: MetaCyc_GJ9L_278_MONOMER
   KEGG R01931

Subsystem: Sulfur metabolism